Nitrogen metabolism in an organism or community that the file does not name
Subsystem of 709_or_mb1_mdr_rdr_dp_mb2_lib_bz_fix (JorgeAEP/JorgeEspejel_MasterThesis), a genome-scale metabolic model of an organism or community that the file does not name. It holds 12 reactions and 8 genes.
The model file names no subsystems; reactions are grouped by the subsystem or pathway that their identifiers have in BiGG, VMH, KEGG or MetaCyc, so a group may be only a fragment of its pathway.

- Allantoin + H2O => Allantoate + H+ in the cytosol. Allantoinase (EC 3.5.2.5), no gene assigned.
- ATP + CO2 + Ammonium <=> ADP + Carbamoyl phosphate + 2 H+ in the cytosol. Carbamate kinase (EC 2.7.2.2), encoded by BFONLB_05469.
- H+ + NADH + 2 Nitric oxide => H2O + Nitrous oxide + NAD+ in the cytosol. NADH:flavorubredoxin oxidoreductase (EC 1.7.1.14), encoded by BFONLB_01260.
- H+ + Nitrous oxide + NADH => H2O + Nitrogen + NAD+ in the cytosol. Nitrous oxide reductase (nadh) (EC 1.7.99.6), encoded by BFONLB_02500.
- NADH + 2 Nitric oxide + 2 O2 => H+ + NAD+ + 2 Nitrate in the cytosol. Nitric oxide dioxygenase (EC 1.14.12.17), encoded by BFONLB_04416.
- NADPH + 2 Nitric oxide + 2 O2 => H+ + NADP+ + 2 Nitrate in the cytosol. Nitric oxide dioxygenase (EC 1.14.12.17), encoded by BFONLB_04416.
- 5 H+ + 3 NADPH + Nitrite => 2 H2O + 3 NADP+ + Ammonium in the cytosol. Nitrite Reductase (NADPH) (EC 1.7.1.4), encoded by BFONLB_03767 and BFONLB_03768.
- 4 H+ + 3 NADH + Nitrite => H2O + 3 NAD+ + Ammonium hydroxide in the cytosol. Nitrite reductase (NADH), encoded by BFONLB_03767 and BFONLB_03768.
- 4 H+ + 3 NADPH + Nitrite => H2O + 3 NADP+ + Ammonium hydroxide in the cytosol. Nitrite reductase (NADPH) (EC 1.7.1.4), encoded by BFONLB_03767 and BFONLB_03768.
- H2O + 2 H+ + (-)-Ureidoglycolate => CO2 + Glyoxylate + 2 Ammonium in the cytosol. Ureidoglycolate hydrolase (EC 3.5.1.116, 3.5.3.19), no gene assigned.
- ATP + Bicarbonate + Urea <=> ADP + Allophanate + H+ + Phosphate in the cytosol. Urea carboxylase (EC 6.3.4.6), encoded by BFONLB_02826.
- Allophanate + H2O + 3 H+ => 2 CO2 + 2 Ammonium in the cytosol. Allophanate hydrolase (EC 3.5.1.54), encoded by BFONLB_02825 and BFONLB_02826.

Genes: BFONLB_02825, BFONLB_02826, BFONLB_05469, BFONLB_02500, BFONLB_01260, BFONLB_04416, BFONLB_03767, BFONLB_03768